One subsystem of iNX1344_original (zoey-rw/soil_microbe_GEMs), a genome-scale metabolic model of an organism or community that the file does not name: 13 reactions and 30 genes.

1. Rnxatu1129
   M00079 + M00004 + M00245 → M00003 + M00534  (cytosol)
   Genes: Atu1434 or Atu2632

2. AKGDH
   M00026 + M00003 + M00010 → M00004 + M00011 + M00090  (cytosol)
   Genes: Atu2632 and Atu2636 and Atu2635 Closed in the default model.

3. Rnxatu1131
   M00079 + M00004 + M00037 → M00003 + M00147  (cytosol)
   Genes: Atu2639

4. PDH
   M00022 + M00003 + M00010 → M00004 + M00024 + M00011  (cytosol)
   Genes: Atu1432 and Atu1429 and Atu1430 Closed in the default model.

5. Rnxatu1137
   2 M00079 + M00004 + M00206 → M00001 + M00003 + M00049  (cytosol)
   Genes: Atu5228 or Atu3401 or Atu3403 or Atu2139 or Atu3950 or Atu4241 or Atu2224 or Atu3959 or Atu4849

6. Rnxatu1141
   M00001 + M00037 + M00024 → M00079 + M00010 + M00156  (cytosol)
   Genes: Atu4851 or Atu5307 or Atu1392 or Atu5306 or Atu2264 Closed in the default model.

7. Rnxatu1130
   M00079 + M00005 + M00026 → M00006 + M00305  (cytosol)
   Genes: Atu1870

8. Rnxatu1132
   M00305 → M00156  (cytosol)
   Genes: Atu2685

9. Rnxatu1134
   M00079 + M00037 + M00002 → M00008 + M00011 + M00073  (cytosol)
   Genes: Atu0035 Closed in the default model.

10. Rnxatu1138
   M00008 + M00009 + M00090 → M00043 + M00002 + M00010  (cytosol)
   Genes: Atu2638 and Atu2637

11. PC
   M00022 + M00002 + M00283 → M00079 + M00037 + M00008 + M00009  (cytosol)
   Genes: Atu2726 Closed in the default model.

12. Rnxatu1133
   M00147 → M00001 + M00121  (cytosol)
   Genes: Atu1616

13. MDH2
   M04239 + M00147 → M00037 + M04857  (cytosol)
   Genes: Atu0811 Closed in the default model.

Subsystem: TCA cycle I (prokaryotic)